Alternate Carbon Metabolism in Cloacibacillus evryensis DSM 19522
Subsystem of EMBL GEMs Cloacibacillus evryensis DSM 19522, a genome-scale metabolic model of Cloacibacillus evryensis DSM 19522. It holds 74 reactions and 68 genes.
The model file names no subsystems; reactions are grouped by the subsystem or pathway that their identifiers have in BiGG, VMH, KEGG or MetaCyc, so a group may be only a fragment of its pathway.

reaction | equation | compartment | EC | gene rule | PMID
12PPDt: S-Propane-1,2-diol facilitated transport | (S)-Propane-1,2-diol [extracellular space] <-> (S)-Propane-1,2-diol [cytosol] | several | - | - | -
LCARS: Lacaldehyde reductase (S-propane-1,2-diol forming) | H+ + L-Lactaldehyde + NADH <-> (S)-Propane-1,2-diol + NAD+ | cytosol | 1.1.1.77 | fucO or CLOEV_RS03715 | -
5DGLCNR: 5-dehydro-D-gluconate reductase | 5-Dehydro-D-gluconate + H+ + NADPH <-> D-Gluconate + NADP+ | cytosol | 1.1.1.69 | CLOEV_RS03005 or CLOEV_RS08335 | -
GNK: Gluconokinase | ATP + D-Gluconate -> 6-Phospho-D-gluconate + ADP + H+ | cytosol | 2.7.1.12 | CLOEV_RS02125 | -
A5PISO: Arabinose-5-phosphate isomerase | D-Ribulose 5-phosphate <-> D-Arabinose 5-phosphate | cytosol | 5.3.1.13 | CLOEV_RS12745 | -
ACACCT: Acetyl-CoA:acetoacetyl-CoA transferase | Acetoacetate + Acetyl-CoA -> Acetoacetyl-CoA + Acetate | cytosol | 2.8.3.8 | CLOEV_RS11725 and CLOEV_RS11720 | -
ALCD19: Alcohol dehydrogenase (glycerol) | D-Glyceraldehyde + H+ + NADH <-> Glycerol + NAD+ | cytosol | 1.1.1.72 | CLOEV_RS00315 | -
GLYCDx: Glycerol dehydrogenase | Glycerol + NAD+ -> Dihydroxyacetone + H+ + NADH | cytosol | 1.1.1.6 | CLOEV_RS03690 or CLOEV_RS00235 or WP_034441856.1 | -
GLYK: Glycerol kinase | ATP + Glycerol -> ADP + Glycerol 3-phosphate + H+ | cytosol | 2.7.1.30 | glpK | -
G3PD2: Glycerol-3-phosphate dehydrogenase (NADP) | Glycerol 3-phosphate + NADP+ <-> Dihydroxyacetone phosphate + H+ + NADPH | cytosol | 1.1.1.94 | WP_051484900.1 | -
TGBPA: Tagatose-bisphosphate aldolase | D-Tagatose 1,6-biphosphate <-> Dihydroxyacetone phosphate + Glyceraldehyde 3-phosphate | cytosol | 4.1.2.40 | - | -
ALCD4: Alcohol dehydrogenase (butanol) | NAD+ + Butanol <-> Butanal + H+ + NADH | cytosol | 1.1.1, 1.1.1.- | adhE | -
ALDD4: Aldehyde dehydrogenase (butanal, NAD) | Butanal + H2O + NAD+ -> Butyrate (n-C4:0) + 2 H+ + NADH | cytosol | - | CLOEV_RS00310 | -
BUTCT: Acetyl-CoA:butyrate-CoA transferase | Acetyl-CoA + Butyrate (n-C4:0) -> Acetate + Butanoyl-CoA | cytosol | 2.8.3.8 | (CLOEV_RS11725 and CLOEV_RS11720) or (CLOEV_RS00620 and CLOEV_RS13815) | -
ALLTAMH: Allantoate amidohydrolase | Allantoate + 2 H+ + 2 H2O -> CO2 + 2 Ammonium + (-)-Ureidoglycolate | cytosol | 3.5.3.9 | CLOEV_RS03660 | -
ALTRH: Altronate hydrolase | D-Altronate -> 2-Dehydro-3-deoxy-D-gluconate + H2O | cytosol | 4.2.1.7 | CLOEV_RS01155 | -
DDGLK: 2-dehydro-3-deoxygluconokinase | 2-Dehydro-3-deoxy-D-gluconate + ATP -> 2-Dehydro-3-deoxy-D-gluconate 6-phosphate + ADP + H+ | cytosol | 2.7.1.45 | CLOEV_RS14215 | -
AMANK: N-acetyl-D-mannosamine kinase | N-Acetyl-D-mannosamine + ATP -> N-Acetyl-D-mannosamine 6-phosphate + ADP + H+ | cytosol | 2.7.1.60 | - | -
AMANAPEr: N-acetylmannosamine 6-phosphate epimerase | N-Acetyl-D-mannosamine 6-phosphate <-> N-Acetyl-D-glucosamine 6-phosphate | cytosol | 5.1.3.9 | - | -
ARABDI: L-fucose isomerase | D Arabinose <-> D-Ribulose | cytosol | 5.3.1.3 | mutS | -
ARGDr: Arginine deiminase | L-Arginine + H2O -> L-Citrulline + Ammonium | cytosol | 3.5.3.6 | CLOEV_RS07345 | -
CDGUNPD: 3,5-cyclic-nucleotide phosphodiesterase | H2O + Cyclic diguanosine monophosphate -> H+ + 5-Phosphoguanylyl(3->5)guanosine | cytosol | - | CLOEV_RS16145 or CLOEV_RS06215 or CLOEV_RS06800 or CLOEV_RS16205 or WP_084482360.1 | -
CYTDH: Cytidine hydrolase | Cytidine + H2O -> Cytosine + D-Ribose | cytosol | 3.2.2.8 | CLOEV_RS11170 | -
RBK: Ribokinase | ATP + D-Ribose -> ADP + H+ + Alpha-D-Ribose 5-phosphate | cytosol | 2.7.1.15 | CLOEV_RS09660 | -
DHEDAA: 2,4-dihydroxyhept-2-ene-1,7-dioic acid aldolase | 2,4-Dihydroxyhept-2-enedioate -> Pyruvate + Succinic semialdehyde | cytosol | 4.1.2.52 | - | -
MCITL2: Methylisocitrate lyase | Methylisocitrate <-> Pyruvate + Succinate | cytosol | 4.1.3.30 | CLOEV_RS13520 | -
PPCSCT: Propanoyl-CoA: succinate CoA-transferase | Propanoyl-CoA + Succinate -> Propionate (n-C3:0) + Succinyl-CoA | cytosol | 2.8.3.1 | scpC | -
ACCOAL: Acetate-CoA ligase (ADP-forming) | ATP + CoA + Propionate (n-C3:0) -> ADP + Phosphate + Propanoyl-CoA | cytosol | 6.2.1.13 | - | -
MCITS: 2-methylcitrate synthase | H2O + Oxaloacetate + Propanoyl-CoA -> 2-Methylcitrate + CoA + H+ | cytosol | 2.3.3.5 | - | -
MCITD: 2-methylcitrate dehydratase | 2-Methylcitrate -> Cis-2-Methylaconitate + H2O | cytosol | 4.2.1.79 | - | -
MICITDr: 2-methylisocitrate dehydratase | Cis-2-Methylaconitate + H2O <-> Methylisocitrate | cytosol | 4.2.1.99 | WP_008710368.1 | -
POR3b: Pyruvate synthase | 2-Oxobutanoate + CoA + Ferredoxin (oxidized form 4:2) <-> CO2 + H+ + Propanoyl-CoA + Ferredoxin (reduced form 4:2) | cytosol | - | CLOEV_RS03315 and CLOEV_RS03320 and vorB and CLOEV_RS03330 | -
VOR1b: 4-methyl-2-oxopentaoate dehydrogenase (ferredoxin) | 4-Methyl-2-oxopentanoate + CoA + Ferredoxin (oxidized form 4:2) <-> CO2 + H+ + Isovaleryl-CoA + Ferredoxin (reduced form 4:2) | cytosol | - | CLOEV_RS03315 and CLOEV_RS03320 and vorB and CLOEV_RS03330 | -
VOR2b: 3-methyl-2-oxobutanoate dehydrogenase (ferredoxin) | 3-Methyl-2-oxobutanoate + CoA + Ferredoxin (oxidized form 4:2) <-> CO2 + H+ + Isobutyryl-CoA + Ferredoxin (reduced form 4:2) | cytosol | - | CLOEV_RS03315 and CLOEV_RS03320 and vorB and CLOEV_RS03330 | -
VOR3b: 3-methyl-2-oxopentanoate dehydrogenase (ferredoxin) | (S)-3-Methyl-2-oxopentanoate + CoA + Ferredoxin (oxidized form 4:2) <-> CO2 + H+ + 2-Methylbutanoyl-CoA + Ferredoxin (reduced form 4:2) | cytosol | - | CLOEV_RS03315 and CLOEV_RS03320 and vorB and CLOEV_RS03330 | -
PTA2: Phosphate acetyltransferase | Phosphate + Propanoyl-CoA -> CoA + Propanoyl phosphate | cytosol | 2.3.1.8 | - | -
PPAKr: Propionate kinase | ADP + Propanoyl phosphate <-> ATP + Propionate (n-C3:0) | cytosol | 2.7.2.15 | CLOEV_RS05585 | -
MMM: Methylmalonyl-CoA mutase | Succinyl-CoA -> (S)-Methylmalonyl-CoA | cytosol | - | scpA | -
MMCD: Methylmalonyl-CoA decarboxylase | H+ + (S)-Methylmalonyl-CoA -> CO2 + Propanoyl-CoA | cytosol | 4.1.1.9 | - | -
MME: Methylmalonyl-CoA epimerase | (R)-Methylmalonyl-CoA <-> (S)-Methylmalonyl-CoA | cytosol | 5.1.99.1 | mce | -
MMM2: Methylmalonyl-CoA mutase | Succinyl-CoA -> (R)-Methylmalonyl-CoA | cytosol | 5.4.99.2 | scpA or (CLOEV_RS03960 and CLOEV_RS03965) | -
DRBK: Deoxyribokinase | ATP + Deoxyribose -> 2-Deoxy-D-ribose 5-phosphate + ADP + H+ | cytosol | 2.7.1.15 | CLOEV_RS09660 | -
DRPA: Deoxyribose-phosphate aldolase | 2-Deoxy-D-ribose 5-phosphate -> Acetaldehyde + Glyceraldehyde 3-phosphate | cytosol | 4.1.2.4 | deoC | -
ALDD2x: Aldehyde dehydrogenase (acetaldehyde, NAD) | Acetaldehyde + H2O + NAD+ -> Acetate + 2 H+ + NADH | cytosol | 1.2.1.5 | CLOEV_RS00310 or amaB | -
FORCT: Formyl-CoA Transferase | Formyl-CoA + Oxalate <-> Formate + Oxalyl-CoA | cytosol | 2.8.3.16 | CLOEV_RS09830 | -
GLTPD: Galactitol-1-phosphate dehydrogenase | Galactitol 1-phosphate + NAD+ <-> H+ + NADH + D-Tagatose 6-phosphate | cytosol | 1.1.1.251, 1.1.1. | - | -
PFK_2: Phosphofructokinase | ATP + D-Tagatose 6-phosphate -> ADP + H+ + D-Tagatose 1,6-biphosphate | cytosol | 2.7.1.56 | pfkA | -
GUI1: Glucuronate isomerase (D-glucuronate) | D-Glucuronate <-> D-Fructuronate | cytosol | 5.3.1.12 | - | -
MANAO: Mannonate oxidoreductase | D-Mannonate + NAD+ <-> D-Fructuronate + H+ + NADH | cytosol | 1.1.1.57 | CLOEV_RS14255 | -
GUI2: Glucuronate isomerase (D-galacturonate) | D-Galacturonate <-> D-Tagaturonate | cytosol | 5.3.1.12 | - | -
TAGURr: Tagaturonate reductase | D-Altronate + NAD+ <-> H+ + NADH + D-Tagaturonate | cytosol | 1.1.1.58 | - | -
HPYRI: Hydroxypyruvate isomerase | Hydroxypyruvate <-> 2-Hydroxy-3-oxopropanoate | cytosol | 5.3.1.22 | CLOEV_RS13635 | -
TRSARr: Tartronate semialdehyde reductase | 2-Hydroxy-3-oxopropanoate + H+ + NADH <-> (R)-Glycerate + NAD+ | cytosol | 1.1.1.60 | CLOEV_RS05865 or CLOEV_RS12600 | -
HPYRRx: Hydroxypyruvate reductase (NADH) | H+ + Hydroxypyruvate + NADH -> (R)-Glycerate + NAD+ | cytosol | 1.1.1.81 | CLOEV_RS11830 or serA | -
HXCT: Acetyl-CoA:hexanoate-CoA transferase | Acetyl-CoA + Hexanoate (n-C6:0) -> Acetate + Hexanoyl-CoA (n-C6:0CoA) | cytosol | 2.8.3.8 | (CLOEV_RS11725 and CLOEV_RS11720) or (CLOEV_RS00620 and CLOEV_RS13815) | -
INOSR: Ketoinositol reductase | Myo-Inositol + NADP+ <-> H+ + NADPH + 2-Inosose | cytosol | - | CLOEV_RS13595 | -
LCADi: Lactaldehyde dehydrogenase | H2O + L-Lactaldehyde + NAD+ -> 2 H+ + L-Lactate + NADH | cytosol | 1.2.1.22 | CLOEV_RS00310 or CLOEV_RS00315 or adhE | -
MNNH: D-mannonate hydrolyase | D-Mannonate -> 2-Dehydro-3-deoxy-D-gluconate + H2O | cytosol | 4.2.1.8 | uxuA | -
OBTFL: 2-Oxobutanoate formate lyase | 2-Oxobutanoate + CoA -> Formate + Propanoyl-CoA | cytosol | 2.3.1.54 | (CLOEV_RS04075 and CLOEV_RS17125) or (pflA and pflB) | -
PACCOAL: Phenylacetate-CoA ligase | ATP + CoA + Phenylacetic acid -> AMP + Phenylacetyl-CoA + Diphosphate | cytosol | 6.2.1.30 | CLOEV_RS14520 or CLOEV_RS13065 | -
PGLYCP: Phosphoglycolate phosphatase | 2-Phosphoglycolate + H2O -> Glycolate + Phosphate | cytosol | 3.1.3.18 | CLOEV_RS11940 | -
PMANM: Phosphomannomutase | D-Mannose 1-phosphate <-> D-Mannose 6-phosphate | cytosol | 5.4.2.8 | CLOEV_RS00690 | -
MAN6PI: Mannose-6-phosphate isomerase | D-Mannose 6-phosphate <-> D-Fructose 6-phosphate | cytosol | 5.3.1.8 | - | -
UDPG4E: UDPglucose 4-epimerase | UDPglucose <-> UDPgalactose | cytosol | 5.1.3.2 | galE or CLOEV_RS12175 or CLOEV_RS12955 | -
URIH: Uridine hydrolase | H2O + Uridine -> D-Ribose + Uracil | cytosol | 3.2.2.3 | CLOEV_RS11170 | -
AMALT1: Amylomaltase (maltotriose) | Maltose + Maltotriose -> D-Glucose + Maltotetraose | cytosol | 2.4.1.25 | malQ | -
AMALT2: Amylomaltase (maltotetraose) | Maltose + Maltotetraose -> D-Glucose + Maltopentaose | cytosol | 2.4.1.25 | malQ | -
AMALT3: Amylomaltase (maltopentaose) | Maltose + Maltopentaose -> D-Glucose + Maltohexaose | cytosol | 2.4.1.25 | malQ | -
AMALT4: Amylomaltase (maltohexaose) | Maltose + Maltohexaose -> D-Glucose + Maltoheptaose | cytosol | 2.4.1.25 | malQ | -
MLTP3: Maltodextrin phosphorylase (maltoheptaose) | Maltoheptaose + Phosphate <-> D-Glucose 1-phosphate + Maltohexaose | cytosol | 2.4.1.1 | - | -
MLTP1: Maltodextrin phosphorylase (maltopentaose) | Maltopentaose + Phosphate <-> D-Glucose 1-phosphate + Maltotetraose | cytosol | 2.4.1.1 | - | -
MLTP2: Maltodextrin phosphorylase (maltohexaose) | Maltohexaose + Phosphate <-> D-Glucose 1-phosphate + Maltopentaose | cytosol | 2.4.1.1 | - | -
PGMT: Phosphoglucomutase | D-Glucose 1-phosphate <-> D-Glucose 6-phosphate | cytosol | 5.4.2.5 | CLOEV_RS06035 or pgm | -
MLTG2: Maltodextrin glucosidase (maltotetraose) | H2O + Maltotetraose -> D-Glucose + Maltotriose | cytosol | - | - | -

Genes: CLOEV_RS03005, CLOEV_RS08335, CLOEV_RS12745, CLOEV_RS11725, CLOEV_RS11720, CLOEV_RS00315, adhE, CLOEV_RS00310, amaB, CLOEV_RS03660, CLOEV_RS01155, malQ, mutS, CLOEV_RS07345, CLOEV_RS00620, CLOEV_RS13815, CLOEV_RS16145, CLOEV_RS06215, CLOEV_RS06800, CLOEV_RS16205, WP_084482360.1, CLOEV_RS11170, CLOEV_RS14215, CLOEV_RS09660, deoC, CLOEV_RS09830, WP_051484900.1, CLOEV_RS03690, CLOEV_RS00235, WP_034441856.1, glpK, CLOEV_RS02125, CLOEV_RS13635, CLOEV_RS11830, serA, CLOEV_RS13595, fucO, CLOEV_RS03715, CLOEV_RS14255, CLOEV_RS13520, WP_008710368.1, mce, scpA, CLOEV_RS03960, CLOEV_RS03965, uxuA, CLOEV_RS04075, CLOEV_RS17125, pflA, pflB, CLOEV_RS14520, CLOEV_RS13065, pfkA, CLOEV_RS11940, CLOEV_RS06035, pgm, CLOEV_RS00690, CLOEV_RS03315, CLOEV_RS03320, vorB, CLOEV_RS03330, CLOEV_RS05585, scpC, CLOEV_RS05865, CLOEV_RS12600, galE, CLOEV_RS12175, CLOEV_RS12955